Cardiolipin Biosynthesis CL(18:1(9Z)/18:4(6Z,9Z,12Z,15Z)/16:0/14:0) (SMP0653389)

Organism: Rattus norvegicus
Category: Metabolite Pathway / Metabolic
Propagated by homology from SMP0214959

Summary:
Cardiolipin (CL) is an important component of the inner mitochondrial membrane where it constitutes about 20% of the total lipid composition. It is essential for the optimal function of numerous enzymes that are involved in mitochondrial energy metabolism (Wikipedia). Cardiolipin biosynthesis occurs mainly in the mitochondria, but there also exists an alternative synthesis route for CDP-diacylglycerol that takes place in the endoplasmic reticulum. This second route may supplement this pathway. All membrane-localized enzymes are coloured dark green in the image. First, dihydroxyacetone phosphate (or glycerone phosphate) from glycolysis is used by the cytosolic enzyme glycerol-3-phosphate dehydrogenase [NAD(+)] to synthesize sn-glycerol 3-phosphate. Second, the mitochondrial outer membrane enzyme glycerol-3-phosphate acyltransferase esterifies an acyl-group to the sn-1 position of sn-glycerol 3-phosphate to form 1-acyl-sn-glycerol 3-phosphate (lysophosphatidic acid or LPA). Third, the enzyme 1-acyl-sn-glycerol-3-phosphate acyltransferase converts LPA into phosphatidic acid (PA or 1,2-diacyl-sn-glycerol 3-phosphate) by esterifying an acyl-group to the sn-2 position of the glycerol backbone. PA is then transferred to the inner mitochondrial membrane to continue cardiolipin synthesis. Fourth, magnesium-dependent phosphatidate cytidylyltransferase catalyzes the conversion of PA into CDP-diacylglycerol. Fifth, CDP-diacylglycerol--glycerol-3-phosphate 3-phosphatidyltransferase synthesizes phosphatidylglycerophosphate (PGP). Sixth, phosphatidylglycerophosphatase and protein-tyrosine phosphatase dephosphorylates PGP to form phosphatidylglycerol (PG). Last, cardiolipin synthase catalyzes the synthesis of cardiolipin by transferring a phosphatidyl group from a second CDP-diacylglycerol to PG. It requires a divalent metal cation cofactor.

References:
PMID 15057822, PMID 22673903, PMID 15489334, PMID 15632090